A KEGG organism pathway
Organism: Rhodopseudomonas palustris DX-1 (Prokaryotes > Bacteria > Alphaproteobacteria > Rhodopseudomonas)
Genes are placed on KEGG's reference pathway by orthology. The organism may not use every step.
Only part of this genome's gene assignments is listed here.

Genes:
* Rpdx1_1837: DNA ligase, NAD-dependent [K01972; EC 6.5.1.2]
* Rpdx1_2343: replicative DNA helicase [K02314; EC 5.6.2.3]
* Rpdx1_4162: DNA primase [K02316; EC 2.7.7.101]
* Rpdx1_4899: DNA polymerase I [K02335; EC 2.7.7.7]
* Rpdx1_2581: DNA polymerase III, alpha subunit [K02337; EC 2.7.7.7]
* Rpdx1_0002: DNA polymerase III, beta subunit [K02338; EC 2.7.7.7]
* Rpdx1_2368: DNA polymerase III chi subunit HolC [K02339; EC 2.7.7.7]
* Rpdx1_0337: DNA polymerase III, delta subunit [K02340; EC 2.7.7.7]
* Rpdx1_2726: DNA polymerase III subunit delta' [K02341; EC 2.7.7.7]
* Rpdx1_0325: DNA polymerase III, epsilon subunit [K02342; EC 2.7.7.7]
* Rpdx1_0696: DNA polymerase III, subunits gamma and tau [K02343; EC 2.7.7.7]
* Rpdx1_4488: Ribonuclease H [K03469; EC 3.1.26.4]
* Rpdx1_1197: Ribonuclease H [K03470; EC 3.1.26.4]

This pathway is DNA replication - Rhodopseudomonas palustris DX-1.
KEGG pathway rpx03030
Class: Genetic Information Processing > Replication and repair

A complex network of interacting proteins and enzymes is required for DNA replication. Generally, DNA replication follows a multistep enzymatic pathway. At the DNA replication fork, a DNA helicase (DnaB or MCM complex) precedes the DNA synthetic machinery and unwinds the duplex parental DNA in cooperation with the SSB or RPA. On the leading strand, replication occurs continuously in a 5 to 3 direction, whereas on the lagging strand, DNA replication occurs discontinuously by synthesis and joining of short Okazaki fragments. In prokaryotes, the leading strand replication apparatus consists of a DNA polymerase (pol III core), a sliding clamp (beta), and a clamp loader (gamma delta complex). The DNA primase (DnaG) is needed to form RNA primers. Normally, during replication of the lagging-strand DNA template, an RNA primer is removed either by an RNase H or by the 5 to 3 exonuclease activity of DNA pol I, and the DNA ligase joins the Okazaki fragments. In eukaryotes, three DNA polymerases (alpha, delta, and epsilon) have been identified. DNA primase forms a permanent complex with DNA polymerase alpha. PCNA and RFC function as a clamp and a clamp loader. FEN 1 and RNase H1 remove the RNA from the Okazaki fragments and DNA ligase I joins the DNA.
